Lysine metabolism in an organism or community that the file does not name
Subsystem of C3M06 (sirno/niche_expansion_data), a genome-scale metabolic model of an organism or community that the file does not name. It holds 16 reactions and 11 genes.
The model file names no subsystems; reactions are grouped by the subsystem or pathway that their identifiers have in BiGG, VMH, KEGG or MetaCyc, so a group may be only a fragment of its pathway.

1. Lysine oxygenase, EC 1.13.12.2
   L-Lysine + O2 → CO2 + H+ + H2O + 5-Aminopentanamide  (cytosol)

2. APENTAMAH, EC 3.5.1.30
   H2O + 5-Aminopentanamide → 5-Aminopentanoate + Ammonia  (cytosol)
   Genes: SEED_fig_6666666_289278_peg_2340

3. 5-aminopentanoate:2-oxoglutarate aminotransferase, EC 2.6.1.48
   2-Oxoglutarate + 5-Aminopentanoate ⇌ L-Glutamate + 5-Oxopentanoate  (cytosol)
   Genes: SEED_fig_6666666_289278_peg_3325

4. 2 aminoadipate transaminase, EC 2.6.1.39
   L-Glutamate + 2 Oxoadipate ⇌ 2-Oxoglutarate + L 2 Aminoadipate  (cytosol)

5. D Lysine2 oxoglutarate aminotransferase
   2-Oxoglutarate + D-Lysine ⇌ D-Glutamate + 6-Amino-2-oxohexanoate  (cytosol)

6. PPD2CSPp spontaneous cyclization reaction
   6-Amino-2-oxohexanoate ⇌ H2O + Delta1-Piperideine-2-carboxylate  (cytosol)

7. L PipecolateNADP 2 oxidoreductase, EC 1.5.1.21
   H+ + NADPH + Delta1-Piperideine-2-carboxylate → NADP+ + L-Pipecolate  (cytosol)
   Genes: SEED_fig_6666666_289278_peg_1095

8. L Pipecolateoxygen 1 6 oxidoreductase, EC 1.5.3.7
   O2 + L-Pipecolate → H+ + Hydrogen peroxide + 2,3,4,5-Tetrahydropyridine-2-carboxylate  (cytosol)
   Genes: SEED_fig_6666666_289278_peg_1900

9. AAPSAS, EC 1.2.1.31, 1.4.1.18
   H+ + H2O + 2,3,4,5-Tetrahydropyridine-2-carboxylate ⇌ L 2 Aminoadipate 6 semialdehyde  (cytosol)

10. L-aminoadipate-semialdehyde dehydrogenase (NADH), EC 1.2.1.31
   H2O + NAD+ + L 2 Aminoadipate 6 semialdehyde → 2 H+ + NADH + L 2 Aminoadipate  (cytosol)
   Genes: SEED_fig_6666666_289278_peg_823

11. Glutarate-semialdehyde:NAD+ oxidoreductase, EC 1.2.1.20
   H2O + NAD+ + 5-Oxopentanoate → 2 H+ + NADH + Glutarate  (cytosol)
   Genes: SEED_fig_6666666_289278_peg_1279 or SEED_fig_6666666_289278_peg_4709

12. Glutaryl-CoA synthetase, EC 6.2.1.6
   ATP + CoA + Glutarate → ADP + Phosphate + Glutaryl-CoA  (cytosol)
   Genes: SEED_fig_6666666_289278_peg_2420

13. Glutaryl-CoA dehydrogenase (citosol), EC 1.3.99.7
   FAD + H+ + Glutaryl-CoA → Crotonoyl-CoA + CO2 + FADH2  (cytosol)
   Genes: SEED_fig_6666666_289278_peg_4489

14. Lysine racemase, EC 5.1.1.9
   L-Lysine ⇌ D-Lysine  (cytosol)

15. 2 Oxoadipatelipoamde 2 oxidoreductase decarboxylating and acceptor succinylating, EC 1.2.4.2
   H+ + 2 Oxoadipate + Lipoamide → CO2 + S-Glutaryldihydrolipoamide  (cytosol)
   Genes: SEED_fig_6666666_289278_peg_2423

16. Glutaryl CoAdihydrolipoamide S succinyltransferase, EC 2.3.1.61
   CoA + S-Glutaryldihydrolipoamide → Dihydrolipoamide + Glutaryl-CoA  (cytosol)
   Genes: SEED_fig_6666666_289278_peg_2422

Genes: SEED_fig_6666666_289278_peg_1095, SEED_fig_6666666_289278_peg_823, SEED_fig_6666666_289278_peg_2340, SEED_fig_6666666_289278_peg_3325, SEED_fig_6666666_289278_peg_2420, SEED_fig_6666666_289278_peg_2422, SEED_fig_6666666_289278_peg_4489, SEED_fig_6666666_289278_peg_1900, SEED_fig_6666666_289278_peg_2423, SEED_fig_6666666_289278_peg_1279, SEED_fig_6666666_289278_peg_4709